One subsystem of EL (cumbof/muODE), a genome-scale metabolic model of an organism or community that the file does not name: 6 reactions and 3 genes.

1. 2-dehydropantoate formaldehyde-lyase (3-methyl-2-oxobutanoate-forming), EC 2.1.2.11
   Formaldehyde + 3-Methyl-2-oxobutanoate → 2-Dehydropantoate  (cytosol)
   Genes: CP001726_1_3009

2. 5,10-Methylenetetrahydrofolate:3-methyl-2-oxobutanoate hydroxymethyltransferase, EC 2.1.2.11
   H2O + 5-10-Methylenetetrahydrofolate + 3-Methyl-2-oxobutanoate ⇌ Tetrahydrofolate + 2-Dehydropantoate  (cytosol)
   Genes: CP001726_1_3009

3. (R)-Pantoate:beta-alanine ligase (AMP-forming), EC 6.3.2.1
   ATP + beta-Alanine + Pantoate → 2 H+ + AMP + PPi + PAN  (cytosol)
   Genes: CP001726_1_3008

4. ATP:pantothenate 4'-phosphotransferase, EC 2.7.1.33
   ATP + PAN → H+ + ADP + 4-phosphopantothenate  (cytosol)
   Genes: CP001726_1_2860

5. ATP:pantothenate 4'-phosphotransferase, EC 2.7.1.33
   ATP + Pantetheine → H+ + ADP + Phosphopantetheine  (cytosol)
   Genes: CP001726_1_2860

6. ATP:pantothenate 4'-phosphotransferase, EC 2.7.1.33
   ATP + N-Pantothenoylcysteine → H+ + ADP + (R)-4'-Phosphopantothenoyl-L-cysteine  (cytosol)
   Genes: CP001726_1_2860

Subsystem: phosphopantothenate biosynthesis I